A KEGG organism pathway
Organism: Rhodococcus sp. DMU1 (Prokaryotes > Bacteria > Actinomycetota > Rhodococcus)
Genes are placed on KEGG's reference pathway by orthology. The organism may not use every step.
Only part of this genome's gene assignments is listed here.

## Reactions
  4-Fumarylacetoacetate => Fumarate + Acetoacetate. Acetoacetate + Fumarate <=> 4-Fumarylacetoacetate + H2O (R01364, EC 3.7.1.2). Catalysed by fumarylacetoacetase: fahA (HFP48_24425).

Name of this pathway: Styrene degradation - Rhodococcus sp. DMU1
KEGG pathway rhdm00643
Class: Metabolism > Xenobiotics biodegradation and metabolism
